Lactobacillus acidophilus strain ATCC 53544 (Tjmoutinho/Lactobacillus): Histidine metabolism
Organism: Lactobacillus acidophilus
7 reactions and 8 genes.
The model file names no subsystems; reactions are grouped by the subsystem or pathway that their identifiers have in BiGG, VMH, KEGG or MetaCyc, so a group may be only a fragment of its pathway.

- H2O + Anserine <=> beta-Alanine + 1-Methylhistidine in the cytosol. beta-Alanyl-N(pai)-methyl-L-histidine hydrolase (EC 3.4.13.20, 3.4.13.5), encoded by 1579__SBML_DOTQSBML_DOT__peg_._744.
- H2O + H+ + 4-Imidazolone-5-propanoate => N-Formimino-L-glutamate in the cytosol. 4-imidazolone-5-propanoate amidohydrolase (EC 3.5.2.7), encoded by 1579__SBML_DOTQSBML_DOT__peg_._1321 or 1579__SBML_DOTQSBML_DOT__peg_._1858.
- L-Glutamate + 5-Formiminotetrahydrofolate <=> Tetrahydrofolate + N-Formimino-L-glutamate in the cytosol. 5-Formiminotetrahydrofolate:L-glutamate N-formiminotransferase (EC 2.1.2.5), encoded by 1579__SBML_DOTQSBML_DOT__peg_._1611.
- H2O + N-Formyl-L-aspartate <=> L-Aspartate + Formate in the cytosol. N-Formyl-L-aspartate amidohydrolase (EC 3.5.1.15, 3.5.1.8), encoded by 1579__SBML_DOTQSBML_DOT__peg_._1714.
- L-Glutamate + Formamide => H2O + N-Formimino-L-glutamate in the cytosol. N-Formimino-L-glutamate formiminohydrolase (EC 3.5.3.8), encoded by 1579__SBML_DOTQSBML_DOT__peg_._1838.
- H+ + L-Histidine <=> CO2 + Histamine in the cytosol. L-histidine carboxy-lyase (histamine-forming) (EC 4.1.1.22, 4.1.1.28), encoded by 1579__SBML_DOTQSBML_DOT__peg_._1392.
- D-erythro-imidazol-glycerol-phosphate => H2O + imidazole acetol-phosphate in the cytosol. D-erythro-1-(Imidazol-4-yl)glycerol 3-phosphate hydro-lyase (EC 4.2.1.19), encoded by 1579__SBML_DOTQSBML_DOT__peg_._1387.

Genes: 1579__SBML_DOTQSBML_DOT__peg_._744, 1579__SBML_DOTQSBML_DOT__peg_._1321, 1579__SBML_DOTQSBML_DOT__peg_._1858, 1579__SBML_DOTQSBML_DOT__peg_._1714, 1579__SBML_DOTQSBML_DOT__peg_._1838, 1579__SBML_DOTQSBML_DOT__peg_._1392, 1579__SBML_DOTQSBML_DOT__peg_._1387, 1579__SBML_DOTQSBML_DOT__peg_._1611